Generated by homology with MetaCyc database (JunGeng/Microbiota-D3), a genome-scale metabolic model of an organism or community that the file does not name: subsystems with one or two reactions (part 4 of 5)

cis-vaccenate biosynthesis
- 3-oxo-cis-vaccenoyl-ACPs + NADPH + H+ → NADP+ + (R)-3-hydroxy-cis-vacc-11-enoyl-[acp] in the system. 3-oxo-cis-vaccenoyl-[acp] reductase (EC 1.1.1.100), encoded by WP_003498431.1 or WP_003499781.1 or WP_003502352.1.

citrate degradation
- Citrate-Lyase-Citryl-Form → CITRATE-LYASE + oxaloacetate + H+ in the system. citryl-CoA lyase;citryl-ACP lyase (EC 4.1.3.34), encoded by WP_081459736.1.
- citrate + CITRATE-LYASE + H+ → acetate + Citrate-Lyase-Citryl-Form in the system. citrate-ACP transferase;citrate CoA-transferase (EC 2.8.3.10), encoded by WP_003502642.1 or WP_003504182.1 or WP_004462096.1.

fatty acid biosynthesis initiation II
- acetyl-CoA + Acyl carrier protein ⇌ Acetyl-ACP + CoA in the system. [acyl-carrier-protein] S-acetyltransferase;acetyl CoA:ACP transacylase;acetyl-CoA:ACP transacylase (EC 2.3.1.86, 2.3.1.85, 2.3.1.38), encoded by WP_003498436.1 or WP_003499780.1.

superpathway of fatty acid biosynthesis initiation (E. coli)
- acetyl-CoA + Acyl carrier protein ⇌ Acetyl-ACP + CoA in the system. [acyl-carrier-protein] S-acetyltransferase;acetyl CoA:ACP transacylase;acetyl-CoA:ACP transacylase (EC 2.3.1.86, 2.3.1.85, 2.3.1.38), encoded by WP_003498436.1 or WP_003499780.1.

4-hydroxy-4-methyl-L-glutamate biosynthesis
- 2 pyruvate → 4-hydroxy-4-carboxy-2-oxovalerate in the system. 4-hydroxy-4-methyl-2-oxoglutarate aldolase (EC 4.1.3.17), encoded by WP_003501231.1. PMID 5076765, 6841353.

aminopropanol phosphate biosynthesis I
- L-threonine 3-O-phosphate + H+ → CO2 + (R)-1-amino-2-propanol O-2-phosphate in the system. L-threonine-O-3-phosphate decarboxylase;threonine-phosphate decarboxylase (EC 4.1.1.81), encoded by WP_003506859.1.

phosphopantothenate biosynthesis I
- 3-methyl-2-oxobutanoate + (-)CH2H4folate + H2O ⇌ 2-dehydropantoate + H4PteGlun in the system. 3-methyl-2-oxobutanoate hydroxymethyltransferase;ketopantoate hydroxymethyltransferase (EC 2.1.2.11), encoded by WP_003497227.1.

crotonyl-CoA/ethylmalonyl-CoA/hydroxybutyryl-CoA cycle (engineered)
- 4-hydroxybutanoyl-CoA → crotonyl-CoA + H2O in the system. 4-hydroxybutanoyl-CoA dehydratase;4-hydroxybutyryl-CoA dehydratase (EC 4.2.1.120), encoded by WP_003498729.1.

ethylene biosynthesis V (engineered)
- 2-phospho-D-glycerate ⇌ 3-phospho-D-glycerate in the system. 2,3-bisphosphoglycerate-independent phosphoglycerate mutase;2,3-bisphosphoglycerate-dependent phosphoglycerate mutase;cofactor-independent phosphoglycerate mutase (EC 5.4.2.12), encoded by WP_003498910.1 or WP_003504193.1.
- 2-phospho-D-glycerate ⇌ phosphoenolpyruvate + H2O in the system. enolase;phosphoglycerate enolase;phosphopyruvate hydratase (EC 4.2.1.11), encoded by WP_003507735.1.

atrazine degradation I (aerobic)
- atrazine + H2O → chloride + hydroxyatrazine + H+ in the system. triazine hydrolase;atrazine chlorohydrolase (EC 3.8.1.8), encoded by WP_003499707.1.

atrazine degradation III
- atrazine + H2O → chloride + hydroxyatrazine + H+ in the system. triazine hydrolase;atrazine chlorohydrolase (EC 3.8.1.8), encoded by WP_003499707.1.

NADH repair
- (R)-NADHX → (S)-NADHX in the system. NADHX epimerase (EC 5.1.99.6), encoded by WP_003504411.1. PMID 21994945.

2,4-dinitrotoluene degradation
- 2,4-dihydroxy-5-methyl-6-oxohexa-2,4-dienoate → 4-hydroxy-2-keto-5-methyl-6-oxo-3-hexenoate + H+ in the system. 2,4-dihydroxy-5-methyl-6-oxohexa-2,4-dienoate isomerase, encoded by WP_003497257.1.
- 4-hydroxy-2-keto-5-methyl-6-oxo-3-hexenoate + H2O → 3-Oxo-2-methylpropanoate + pyruvate in the system. 4-hydroxy-2-keto-5-methyl-6-oxo-3-hexenoate hydrolase, encoded by WP_003497257.1.

4-nitrotoluene degradation II
- (S)-4-hydroxy-2-oxohexanoate ⇌ 1-propanal + pyruvate in the system. 4-hydroxy-2-oxohexanoate aldolase (EC 4.1.3.43), encoded by WP_003502749.1 or WP_004462087.1. PMID 16151114.

androstenedione degradation
- (S)-4-hydroxy-2-oxohexanoate ⇌ 1-propanal + pyruvate in the system. 4-hydroxy-2-oxohexanoate aldolase (EC 4.1.3.43), encoded by WP_003502749.1 or WP_004462087.1. PMID 16151114.
- (5R,7aS)-7a-methyl-1,5-dioxo-3,5,6,7-tetrahydro-2H-indene-4-carboxyl-CoA + H2O → (3R)-2-(2-carboxyethyl)-3-methyl-6-oxocyclohex-1-ene-1-carboxyl-CoA + H+ in the system. (5R,7aS)-7a-methyl-1,5-dioxo-3,5,6,7-tetrahydro-2H-indene-4-carboxyl-CoA hydrolase, encoded by WP_003501314.1.

pyruvate decarboxylation to acetyl CoA
- NAD+ + Pyruvate-dehydrogenase-dihydrolipoate → NADH + H+ + Pyruvate-dehydrogenase-lipoate in the system. dihydrolipoamide dehydrogenase;lipoate acetyltransferase N6-(dihydrolipoyl)lysine:NAD+ oxidoreductase;dihydrolipoyl dehydrogenase (EC 1.8.1.4), encoded by WP_003510742.1. PMID 13767908, 13471525, 16746974, 10966480.

stearate biosynthesis II (bacteria and plants)
- 3-Oxostearoyl-[acp] + NADPH + H+ → NADP+ + O-(S-3R-hydroxyoctadecanoylpantetheine-4'-phosphoryl)-L-serine residue in the system. (R)-3-hydroxystearoyl-[acyl-carrier-protein]:NADP+ oxidoreductase;(R)-3-hydroxystearoyl-[acp] reductase (EC 2.3.1.86, 1.1.1.100), encoded by WP_003502809.1.

stearate biosynthesis III (fungi)
- 3-Oxostearoyl-[acp] + NADPH + H+ → NADP+ + O-(S-3R-hydroxyoctadecanoylpantetheine-4'-phosphoryl)-L-serine residue in the system. (R)-3-hydroxystearoyl-[acyl-carrier-protein]:NADP+ oxidoreductase;(R)-3-hydroxystearoyl-[acp] reductase (EC 2.3.1.86, 1.1.1.100), encoded by WP_003502809.1.

gondoate biosynthesis (anaerobic)
- Malonyl-acyl-carrierprotein- + O-(S-(9Z)-octadecenoylpantetheine-4'-phosphoryl)-L-serine residue + H+ → 11Z-3-oxo-icos-11-enoyl-ACPs + Acyl carrier protein + CO2 in the system. (11Z)-3-oxo-icos-11-enoyl-[acp] synthase (EC 2.3.1.179, 2.3.1.41), encoded by WP_003498430.1. PMID 11566998.

iso-bile acids biosynthesis II
- lithocholate + NADP+ → 3-dehydrolithocholate + NADPH + H+ in the system. lithocholate 3alpha-dehydrogenase (EC 1.1.1.392), encoded by WP_003499788.1. PMID 3458705.
- deoxycholate + NADP+ → 3-dehydrodeoxycholate + NADPH + H+ in the system. deoxycholate 3alpha-dehydrogenase (EC 1.1.1.392), encoded by WP_003499788.1.

L-aspartate biosynthesis
- 2-oxoglutarate + L-aspartate ⇌ L-glutamate + oxaloacetate in the system. aspartate aminotransferase;aspartate transaminase (EC 2.6.1.1), encoded by WP_003497909.1 or WP_003499555.1.

L-aspartate degradation I
- 2-oxoglutarate + L-aspartate ⇌ L-glutamate + oxaloacetate in the system. aspartate aminotransferase;aspartate transaminase (EC 2.6.1.1), encoded by WP_003497909.1 or WP_003499555.1.

L-aspartate degradation II
- 2-oxoglutarate + L-aspartate ⇌ L-glutamate + oxaloacetate in the system. aspartate aminotransferase;aspartate transaminase (EC 2.6.1.1), encoded by WP_003497909.1 or WP_003499555.1.

L-glutamate degradation II
- 2-oxoglutarate + L-aspartate ⇌ L-glutamate + oxaloacetate in the system. aspartate aminotransferase;aspartate transaminase (EC 2.6.1.1), encoded by WP_003497909.1 or WP_003499555.1.

candicidin biosynthesis
- acetyl-CoA + a [BCCP dimer]-N6-carboxybiotinyl-L-lysine → malonyl-CoA + a [BCCP dimer]-N6-biotinyl-L-lysine in the system. acetyl-CoA carboxyltransferase;acetyl-CoA carboxylase;acetyl-CoA carboxytransferase;acetyl/propionyl-coa carboxylase alpha chain;Biotin carboxylase;acetyl CoA carboxytransferase (EC 2.1.3.15), encoded by WP_003498420.1 or WP_024738102.1.

methylglyoxal degradation VI
- 2 Cytochromes-C-Oxidized + (R)-lactate → 2 A-REDUCED-TORY-PROTEIN + 2 H+ + pyruvate in the system. lactate dehydrogenase;D-lactate dehydrogenase (cytochrome) (EC 1.1.2.4), encoded by WP_003503564.1.

cob(II)yrinate a,c-diamide biosynthesis II (late cobalt incorporation)
- S-Adenosyl-L-methionine + uroporphyrinogen-III → S-adenosyl-L-homocysteine + precorrin-1 + H+ in the system. uroporphyrinogen-III C-methyltransferase;uroporphyrin-III (C2)-methyltransferase;S-adenosyl-L-methionine:uroporphyrinogen-III C-methyltransferase;uroporphyrinogen-III (C2)-methyltransferase, encoded by WP_004462347.1.
- precorrin-1 + S-Adenosyl-L-methionine → S-adenosyl-L-homocysteine + precorrin-2 in the system. uroporphyrinogen-III (C7)-methyltransferase;uroporphyrin-III (C7)-methyltransferase;precorrin-1 C-methyltransferase;S-adenosyl-L-methionine:precorrin-1 C-methyltransferase, encoded by WP_004462347.1.

acetone degradation III (to propane-1,2-diol)
- NAD+ + (S)-propane-1,2-diol ⇌ acetol + NADH + H+ in the system. L-1,2-propanediol dehydrogenase;L-1,2-propanediol reductase, encoded by WP_003502075.1.

methylglyoxal degradation III
- NAD+ + (S)-propane-1,2-diol ⇌ acetol + NADH + H+ in the system. L-1,2-propanediol dehydrogenase;L-1,2-propanediol reductase, encoded by WP_003502075.1.

fatty acid biosynthesis (plant mitochondria)
- Acyl carrier protein + malonyl-CoA → CoA + Malonyl-acyl-carrierprotein- in the system. malonyl CoA-acyl carrier protein transacylase;[acyl-carrier-protein] S-malonyltransferase;[acp] S-malonyltransferase;malonyl-CoA:ACP transacylase;[acyl-carrier protein] S-malonyltransferase;malonyl CoA-acyl carrier protein transacylase, mitochondrial;malonyl-CoA:[acyl-carrier protein] S-malonyltransferase (EC 2.3.1.86, 2.3.1.85, 2.3.1.39), encoded by WP_003498432.1.

mupirocin biosynthesis
- Acyl carrier protein + malonyl-CoA → CoA + Malonyl-acyl-carrierprotein- in the system. malonyl CoA-acyl carrier protein transacylase;[acyl-carrier-protein] S-malonyltransferase;[acp] S-malonyltransferase;malonyl-CoA:ACP transacylase;[acyl-carrier protein] S-malonyltransferase;malonyl CoA-acyl carrier protein transacylase, mitochondrial;malonyl-CoA:[acyl-carrier protein] S-malonyltransferase (EC 2.3.1.86, 2.3.1.85, 2.3.1.39), encoded by WP_003498432.1.

octanoyl-[acyl-carrier protein] biosynthesis (mitochondria, yeast)
- Acyl carrier protein + malonyl-CoA → CoA + Malonyl-acyl-carrierprotein- in the system. malonyl CoA-acyl carrier protein transacylase;[acyl-carrier-protein] S-malonyltransferase;[acp] S-malonyltransferase;malonyl-CoA:ACP transacylase;[acyl-carrier protein] S-malonyltransferase;malonyl CoA-acyl carrier protein transacylase, mitochondrial;malonyl-CoA:[acyl-carrier protein] S-malonyltransferase (EC 2.3.1.86, 2.3.1.85, 2.3.1.39), encoded by WP_003498432.1.
- Acetoacetyl-ACP + NADPH + H+ → Beta-3-hydroxybutyryl-ACPs + NADP+ in the system. acetoacetyl-[acp] reductase;acetoacyl-[acp] reductase;acetoacetyl-[acyl-carrier-protein]:NADPH+ oxidoreductase;acetoacetyl-[acyl-carrier protein] reductase;3-oxoacyl-[acyl-carrier-protein] reductase (EC 2.3.1.86, 2.3.1.85, 1.1.1.100), encoded by WP_003498431.1 or WP_003499781.1 or WP_003502352.1 or WP_003502809.1.

L-glutamate degradation VII (to butanoate)
- CoA + 2 Oxidized-ferredoxins + pyruvate ⇌ acetyl-CoA + CO2 + H+ + 2 Reduced-ferredoxins in the system. pyruvate synthase;pyruvate:ferredoxin oxidoreductase;pyruvate ferredoxin oxidoreductase;pyruvate-ferredoxin oxidoreductase (EC 1.2.7.1), encoded by WP_004462355.1.

pyruvate fermentation to acetate I
- CoA + 2 Oxidized-ferredoxins + pyruvate ⇌ acetyl-CoA + CO2 + H+ + 2 Reduced-ferredoxins in the system. pyruvate synthase;pyruvate:ferredoxin oxidoreductase;pyruvate ferredoxin oxidoreductase;pyruvate-ferredoxin oxidoreductase (EC 1.2.7.1), encoded by WP_004462355.1.

pyruvate fermentation to acetate III
- CoA + 2 Oxidized-ferredoxins + pyruvate ⇌ acetyl-CoA + CO2 + H+ + 2 Reduced-ferredoxins in the system. pyruvate synthase;pyruvate:ferredoxin oxidoreductase;pyruvate ferredoxin oxidoreductase;pyruvate-ferredoxin oxidoreductase (EC 1.2.7.1), encoded by WP_004462355.1.

pyruvate fermentation to acetate VI
- CoA + 2 Oxidized-ferredoxins + pyruvate ⇌ acetyl-CoA + CO2 + H+ + 2 Reduced-ferredoxins in the system. pyruvate synthase;pyruvate:ferredoxin oxidoreductase;pyruvate ferredoxin oxidoreductase;pyruvate-ferredoxin oxidoreductase (EC 1.2.7.1), encoded by WP_004462355.1.

pyruvate fermentation to acetate VII
- CoA + 2 Oxidized-ferredoxins + pyruvate ⇌ acetyl-CoA + CO2 + H+ + 2 Reduced-ferredoxins in the system. pyruvate synthase;pyruvate:ferredoxin oxidoreductase;pyruvate ferredoxin oxidoreductase;pyruvate-ferredoxin oxidoreductase (EC 1.2.7.1), encoded by WP_004462355.1.

reductive monocarboxylic acid cycle
- CoA + 2 Oxidized-ferredoxins + pyruvate ⇌ acetyl-CoA + CO2 + H+ + 2 Reduced-ferredoxins in the system. pyruvate synthase;pyruvate:ferredoxin oxidoreductase;pyruvate ferredoxin oxidoreductase;pyruvate-ferredoxin oxidoreductase (EC 1.2.7.1), encoded by WP_004462355.1.
- acetyl-CoA + formate ⇌ CoA + pyruvate in the system. pyruvate formate-lyase;pyruvate formate lyase (EC 2.3.1.54), encoded by WP_003502908.1.

glycine biosynthesis II
- glycine + PROTEIN-LIPOYLLYSINE + H+ ⇌ AMINOMETHYLDIHYDROLIPOYL-GCVH + CO2 in the system. glycine decarboxylase;glycine dehydrogenase (EC 1.4.4.2), encoded by WP_003497863.1.

glycine cleavage
- glycine + PROTEIN-LIPOYLLYSINE + H+ ⇌ AMINOMETHYLDIHYDROLIPOYL-GCVH + CO2 in the system. glycine decarboxylase;glycine dehydrogenase (EC 1.4.4.2), encoded by WP_003497863.1.

8-amino-7-oxononanoate biosynthesis I
- 3-Ketoglutaryl-ACP-methyl-ester + NADPH + H+ → 3-Hydroxyglutaryl-ACP-methyl-ester + NADP+ in the system. 3-oxo-glutaryl-[acp] methyl ester reductase (EC 1.1.1.100), encoded by WP_003498431.1 or WP_003499781.1 or WP_003502352.1.
- 3-Ketopimeloyl-ACP-methyl-esters + NADPH + H+ → 3-hydroxypimeloyl-ACP-methyl-esters + NADP+ in the system. 3-oxo-pimeloyl-[acp] methyl ester reductase (EC 1.1.1.100), encoded by WP_003498431.1 or WP_003499781.1 or WP_003502352.1.

methanofuran biosynthesis
- (5-formylfuran-3-yl)methyl phosphate + L-alanine → [5-(aminomethyl)furan-3-yl]methyl phosphate + pyruvate in the system. 2-furaldehyde phosphate aminotransferase (EC 2.6.1.108), encoded by WP_003500935.1.

thioredoxin pathway
- NADPH + Ox-Thioredoxin + H+ → NADP+ + Red-Thioredoxin in the system. thioredoxin reductase (EC 1.8.1.9), encoded by WP_003497891.1 or WP_003500318.1 or WP_003502811.1 or WP_044902840.1.

gallate biosynthesis
- 3-dehydroquinate ⇌ 3-dehydroshikimate + H2O in the system. 3-dehydroquinate dehydratase (EC 4.2.1.10), encoded by WP_003504775.1 or WP_003510549.1.

quinate degradation I
- 3-dehydroquinate ⇌ 3-dehydroshikimate + H2O in the system. 3-dehydroquinate dehydratase (EC 4.2.1.10), encoded by WP_003504775.1 or WP_003510549.1.

quinate degradation II
- 3-dehydroquinate ⇌ 3-dehydroshikimate + H2O in the system. 3-dehydroquinate dehydratase (EC 4.2.1.10), encoded by WP_003504775.1 or WP_003510549.1.

biotin biosynthesis from 8-amino-7-oxononanoate I
- dethiobiotin + 2 Reduced-2Fe-2S-Ferredoxins + 2 S-Adenosyl-L-methionine + S-sulfanyl-[sulfur acceptor] → biotin + 2 5'-deoxyadenosine + 2 L-methionine + 2 Oxidized-2Fe-2S-Ferredoxins + Unsulfurated-Sulfur-Acceptors in the system. biotin synthase (EC 2.8.1.6), encoded by WP_003501059.1.

L-selenocysteine biosynthesis II (archaea and eukaryotes)
- ATP + selenide + H2O → AMP + phosphate + selenophosphate in the system. selenide, water dikinase;selenophosphate synthetase (EC 2.7.9.3), encoded by WP_081459677.1.
- ATP + L-serine + ALA-tRNAs → AMP + L-seryl-SEC-tRNAs + diphosphate in the system. seryl-tRNAsec synthetase;L-serine:tRNASec ligase (AMP-forming) (EC 6.1.1.11), encoded by WP_003504197.1.

citrate lyase activation
- ATP + 3'-dephospho-CoA + H+ → 2'-(5''-triphospho-alpha-D-ribosyl)-3'-dephospho-CoA + adenine in the system. 2-(5''-triphosphoribosyl)-3'-dephosphocoenzyme-A synthase;triphosphoribosyl-dephospho-CoA synthase (EC 2.4.2.52), encoded by WP_003504189.1.
- acetate + ATP + HOLO-CITRATE-LYASE → AMP + CITRATE-LYASE + diphosphate in the system. [citrate [pro-3S]-lyase] ligase (EC 6.2.1.22), encoded by WP_044911488.1.

malonate decarboxylase activation
- ATP + 3'-dephospho-CoA + H+ → 2'-(5''-triphospho-alpha-D-ribosyl)-3'-dephospho-CoA + adenine in the system. 2-(5''-triphosphoribosyl)-3'-dephosphocoenzyme-A synthase;triphosphoribosyl-dephospho-CoA synthase (EC 2.4.2.52), encoded by WP_003504189.1.

2-oxoglutarate decarboxylation to succinyl-CoA
- NAD+ + Oxo-glutarate-dehydrogenase-DH-lipoyl ⇌ NADH + Oxo-glutarate-dehydrogenase-lipoyl + H+ in the system. dihydrolipoamide dehydrogenase;dihydrolipoate dehydrogenase;dihydrolipoyltranssuccinylase N6-(dihydrolipoyl)lysine:NAD+ oxidoreductase;dihydrolipoyl dehydrogenase (EC 1.8.1.4), encoded by WP_003510742.1. PMID 13767908, 13471525, 16746974, 10966480.

alpha-dystroglycan glycosylation
- D-ribitol 5-phosphate + CTP + H+ → CDP-ribitol + diphosphate in the system. ribitol-5-phosphate cytidylyltransferase;D-ribitol-5-phosphate cytidylyltransferase (EC 2.7.7.40), encoded by WP_003502948.1.

choline biosynthesis III
- CTP + phosphocholine + H+ → CDP-choline + diphosphate in the system. choline-phosphate cytidylyltransferase;CTP:phosphocholine cytidylyltransferase;cholinephosphate cytidylyltransferase (EC 2.7.7.15), encoded by WP_003502148.1.

phosphatidylcholine biosynthesis II
- CTP + phosphocholine + H+ → CDP-choline + diphosphate in the system. choline-phosphate cytidylyltransferase;CTP:phosphocholine cytidylyltransferase;cholinephosphate cytidylyltransferase (EC 2.7.7.15), encoded by WP_003502148.1.

acetan biosynthesis
- UDP-alpha-D-glucose + di-trans,octa-cis-undecaprenyl phosphate → alpha-D-glucopyranosyl-diphosphoundecaprenol + UMP in the system. undecaprenyl-phosphate glucose phosphotransferase (EC 2.7.8.31), encoded by WP_003501397.1.

xanthan biosynthesis
- UDP-alpha-D-glucose + di-trans,octa-cis-undecaprenyl phosphate → alpha-D-glucopyranosyl-diphosphoundecaprenol + UMP in the system. undecaprenyl-phosphate glucose phosphotransferase (EC 2.7.8.31), encoded by WP_003501397.1.

juvenile hormone III biosynthesis I
- (2E,6E)-farnesyl diphosphate + H2O → (2E,6E)-farnesyl phosphate + H+ + phosphate in the system. farnesyl diphosphate phosphohydrolase;farnesyl diphosphate phosphatase (EC 3.6.1.68), encoded by WP_003500795.1 or WP_003502707.1. PMID 19168029.

3-sulfopropanediol degradation
- (2R)-3-sulfopropanediol + 2 NAD+ + H2O → (2R)-3-sulfolactate + 2 NADH + 3 H+ in the system. sulfopropanediol 3-dehydrogenase (EC 1.1.1.308), encoded by WP_003502019.1.

gliotoxin biosynthesis
- 3-benzyl-3,6 -bis(cysteinylglycine)- 6-(hydroxymethyl)-diketopiperazine + 2 H2O → 3-benzyl-3,6 -bis(cysteinyl)- 6-(hydroxymethyl)-diketopiperazine + 2 glycine in the system. 3-benzyl-3,6 -bis(cysteinylglycine)-6-(hydroxymethyl)-diketopiperazine dipeptidase (EC 3.4.13.19), encoded by WP_003499673.1. PMID 24039048.

sulfur reduction III
- S0 + NADH-P-OR-NOP + H+ → hydrogen sulfide + NAD(P)+ in the system. NAD(P)H sulfur oxidoreductase (EC 1.8.1.18), encoded by WP_003498675.1 or WP_003503080.1.

cytidine-5'-diphosphate-glycerol biosynthesis
- ATP + glycerol → ADP + glycerol 2-phosphate + H+ in the system. glycerol-2-phosphotransferase, encoded by WP_003502845.1. PMID 20729354.

tetrapyrrole biosynthesis I (from glutamate)
- ATP + L-glutamate + GLT-tRNAs → AMP + Charged-GLT-tRNAs + diphosphate in the system. glutamatemdashtRNA ligase;glutamyl-tRNAGlu synthetase (EC 6.1.1.17), encoded by WP_003498577.1.
- 4 porphobilinogen + H2O → 4 ammonium + preuroporphyrinogen in the system. porphobilinogen deaminase;hydroxymethylbilane synthase (EC 2.5.1.61), encoded by WP_004462345.1.

glutathione-mediated detoxification II
- S-Substituted-L-Cysteines + H2O → ammonium + pyruvate + Thiols in the system. cysteine conjugate beta-lyase;L-cysteine-S-conjugate thiol-lyase (deaminating pyruvate-forming);cysteine-S-conjugate beta-lyase;cystein-S-conjugate beta-lyase (EC 4.4.1.13), encoded by WP_003498613.1 or WP_003499885.1 or WP_003503084.1 or WP_003503255.1 or WP_003503571.1.

L-asparagine biosynthesis III (tRNA-dependent)
- ASN-tRNAs + ATP + L-aspartate → AMP + L-aspartyl-tRNAAsn + diphosphate in the system. aspartyl-tRNAAsn synthetase (EC 6.1.1.23), encoded by WP_004462377.1.

lipid IVA biosynthesis
- HMA + UDP-3-O-(3-hydroxymyristoyl)-alpha-D-glucosamine → Acyl carrier protein + UDP-2-N,3-O-bis[(3R)-3-hydroxytetradecanoyl]-alpha-D-glucosamine + H+ in the system. UDP-3-O-(3-hydroxymyristoyl)glucosamine N-acyltransferase (EC 2.3.1.191), encoded by WP_003502457.1.

glutathione degradation (DUG pathway - yeast)
- L-cysteinylglycine + H2O → L-cysteine + glycine in the system. cysteinylglycine dipeptidase;Cys-Gly metallodipeptidase (EC 3.4.13.18), encoded by WP_003501227.1 or WP_004462361.1.

glutaminyl-tRNAgln biosynthesis via transamidation
- ATP + GLN-tRNAs + L-glutamate → AMP + L-glutamyl-tRNAGln + diphosphate in the system. glutamyl-tRNAGln synthetase (EC 6.1.1.24), encoded by WP_003498577.1.
- ATP + L-glutamine + L-glutamyl-tRNAGln + H2O → ADP + Charged-GLN-tRNAs + L-glutamate + H+ + phosphate in the system. aspartyl-tRNAAsn amidotransferase;glutamyl-tRNA(Gln) amidotransferase;glutamyl-tRNAGln amidotransferase (EC 6.3.5.7), encoded by WP_003506935.1 or WP_004462381.1.

adenosylcobinamide-GDP biosynthesis from cobyrinate a,c-diamide
- 4 ATP + adenosyl-cob(III)yrinate a,c-diamide + 4 L-glutamine + 4 H2O → 4 ADP + adenosylcobyrate + 4 L-glutamate + 4 H+ + 4 phosphate in the system. adenosyl-cobyrate synthase;adenosyl-cobyric acid synthase (EC 6.3.5.10), encoded by WP_004462335.1.
- ATP + adenosylcobyrate + (R)-1-amino-2-propanol O-2-phosphate → adenosyl-cobinamide phosphate + ADP + H+ + phosphate in the system. adenosylcobinamide-phosphate synthase (EC 6.3.1.10), encoded by WP_003506857.1.

adenosylcobinamideGDP salvage from cobinamide II
- ATP + adenosylcobyrate + (R)-1-amino-2-propanol O-2-phosphate → adenosyl-cobinamide phosphate + ADP + H+ + phosphate in the system. adenosylcobinamide-phosphate synthase (EC 6.3.1.10), encoded by WP_003506857.1.

superpathway of adenosylcobalamin salvage from cobinamide II
- ATP + adenosylcobyrate + (R)-1-amino-2-propanol O-2-phosphate → adenosyl-cobinamide phosphate + ADP + H+ + phosphate in the system. adenosylcobinamide-phosphate synthase (EC 6.3.1.10), encoded by WP_003506857.1.

aromatic biogenic amine degradation (bacteria)
- oxygen + tyramine + H2O → ammonium + hydrogen peroxide + (4-hydroxyphenyl)acetaldehyde in the system. tyramine oxidase (EC 1.4.3.4), encoded by WP_003500968.1 or WP_003503572.1 or WP_003504913.1. PMID 11729263, 7765483.
- dopamine + oxygen + H2O → 3,4-dihydroxyphenylacetaldehyde + ammonium + hydrogen peroxide in the system. dopamine oxidase (EC 1.4.3.4), encoded by WP_003500968.1 or WP_003503572.1 or WP_003504913.1.

salidroside biosynthesis
- oxygen + tyramine + H2O → ammonium + hydrogen peroxide + (4-hydroxyphenyl)acetaldehyde in the system. tyramine oxidase (EC 1.4.3.4), encoded by WP_003500968.1 or WP_003503572.1 or WP_003504913.1. PMID 11729263, 7765483.

L-lysine biosynthesis V
- ATP + C-terminal-L-glutamyl-gamma-L-alpha-aminoadipate(3-) → ADP + C-terminal-L-glutamyl-gamma-L-alpha-aminoadipate 6-phosphate(4-) in the system. [LysW]-L-L-2-aminoadipate 6-kinase;[LysW]-L-2aminoadipate 6-kinase;[LysW]-L-2-aminoadipate 6-kinase, encoded by WP_004461965.1.

limonene degradation III (to perillate)
- (4R)-limonene + NADH + oxygen + H+ → (4R)-perillyl alcohol + NAD+ + H2O in the system. limonene hydroxylase, encoded by WP_003497427.1 or WP_003497624.1 or WP_003497756.1 or WP_003498183.1 or WP_003498736.1 or WP_003500964.1 or WP_003501236.1 or WP_003502396.1 or WP_003502774.1 or WP_003503085.1 or WP_003503212.1 or WP_003503283.1 or WP_003503695.1 or WP_021643825.1 or WP_044911151.1. PMID 12743755.

N-end rule pathway I (prokaryotic)
- Charged-LEU-tRNAs + (2S)-2,6-diammoniohexanoyl → L-leucyl-L-lysyl-Protein + LEU-tRNAs + H+ in the system. leucyl-tRNAmdashprotein transferase (EC 2.3.2.6), encoded by WP_003502078.1.
- Charged-LEU-tRNAs + (2S)-5-{[amino(iminio)methyl]amino}-2-ammoniopentanoyl → L-leucyl-L-arginyl-Protein + LEU-tRNAs + H+ in the system. leucyl-tRNAmdashprotein transferase (EC 2.3.2.6), encoded by WP_003502078.1.

cis-zeatin biosynthesis
- dimethylallyl diphosphate + 16S -rRNA adenine → 2-methylthio-N-dimethylallyladenosine37 in tRNA + diphosphate in the system. tRNA dimethylallyltransferase (EC 2.5.1.75), encoded by WP_003504040.1.

cyclopropane fatty acid (CFA) biosynthesis
- Phospholipid-Olefinic-Fatty-Acids + S-Adenosyl-L-methionine → S-adenosyl-L-homocysteine + H+ + Phospholipid-Cyclopropane-Fatty-Acids in the system. cyclopropane fatty acyl phospholipid synthase;cyclopropane-fatty-acyl-phospholipid synthase (EC 2.1.1.79), encoded by WP_003502647.1.

indole-3-acetate activation I
- indole-3-acetyl-L-alanine + H2O → (indol-3-yl)acetate + L-alanine in the system. indole-3-acetyl-L-alanine hydrolase, encoded by WP_003499914.1 or WP_003506955.1.

gallate degradation I
- 2-hydroxy-4-oxobutane-1,2,4-tricarboxylate ⇌ oxaloacetate + pyruvate in the system. 4-oxalocitramalate aldolase;4-carboxy-4-hydroxy-2-oxoadipate aldolase (EC 4.1.3.17), encoded by WP_003497542.1 or WP_003497621.1 or WP_003501231.1 or WP_003509901.1.

gallate degradation II
- 2-hydroxy-4-oxobutane-1,2,4-tricarboxylate ⇌ oxaloacetate + pyruvate in the system. 4-oxalocitramalate aldolase;4-carboxy-4-hydroxy-2-oxoadipate aldolase (EC 4.1.3.17), encoded by WP_003497542.1 or WP_003497621.1 or WP_003501231.1 or WP_003509901.1.

methylgallate degradation
- 2-hydroxy-4-oxobutane-1,2,4-tricarboxylate ⇌ oxaloacetate + pyruvate in the system. 4-oxalocitramalate aldolase;4-carboxy-4-hydroxy-2-oxoadipate aldolase (EC 4.1.3.17), encoded by WP_003497542.1 or WP_003497621.1 or WP_003501231.1 or WP_003509901.1.
- oxaloacetate + H+ → CO2 + pyruvate in the system. oxaloacetate beta-decarboxylase;oxaloacetate decarboxylase (EC 4.1.1.112), encoded by WP_003497621.1 or WP_003501231.1 or WP_003504831.1 or WP_003509901.1.

protocatechuate degradation I (meta-cleavage pathway)
- 2-hydroxy-4-oxobutane-1,2,4-tricarboxylate ⇌ oxaloacetate + pyruvate in the system. 4-oxalocitramalate aldolase;4-carboxy-4-hydroxy-2-oxoadipate aldolase (EC 4.1.3.17), encoded by WP_003497542.1 or WP_003497621.1 or WP_003501231.1 or WP_003509901.1.
- oxaloacetate + H+ → CO2 + pyruvate in the system. oxaloacetate beta-decarboxylase;oxaloacetate decarboxylase (EC 4.1.1.112), encoded by WP_003497621.1 or WP_003501231.1 or WP_003504831.1 or WP_003509901.1.

L-homomethionine biosynthesis
- 5-(methylsulfanyl)-2-oxopentanoate + Amino-Acids-20 ⇌ 2-Oxo-carboxylates + L-homomethionine in the system. 2-oxo-5-methylthiopentanoate aminotransferase, encoded by WP_003504874.1.

poly(3-O-beta-D-glucopyranosyl-N-acetylgalactosamine 1-phosphate) wall teichoic acid biosynthesis
- →. poly(3-O-beta-D-glucopyranosyl-N-acetylgalactosamine 1-phosphate) teichoic acid transporter, encoded by WP_003497687.1.
- UDP-N-acetyl-alpha-D-glucosamine ⇌ UDP-N-acetyl-alpha-D-mannosamine in the system. UDP-N-acetylglucosamine 2-epimerase;UDP-N-acetyl glucosamine 2-epimerase (EC 5.1.3.14), encoded by WP_003497475.1.

peptidoglycan cross-bridge biosynthesis II (E. faecium)
- ammonium + ATP + ditrans,octacis-undecaprenyldiphospho-N-acetyl-(N-acetylglucosaminyl)muramoyl-L-alanyl-gamma-D-isoglutaminyl-N-(beta-D-asparatyl)-L-lysyl-D-alanyl-D-alanine → AMP + ditrans,octacis-undecaprenyldiphospho-N-acetyl-(N-acetylglucosaminyl)muramoyl-L-alanyl-gamma-D-isoglutaminyl-N-(beta-D-asparaginyl)-L-lysyl-D-alanyl-D-alanine + diphosphate + H+ in the system. asparagine synthase, encoded by WP_003497477.1.

L-tyrosine degradation V (Stickland reaction)
- 4-coumarate + ETF-Reduced → ETF-Oxidized + phloretate + H+ in the system. 4-coumarate reductase, encoded by WP_003505191.1. PMID 10849007.

L-tryptophan degradation XIII (Stickland reaction)
- 3-(indol-3-yl)acrylate + ETF-Reduced → ETF-Oxidized + 3-(1H-indol-3-yl)propanoate + H+ in the system. (indolyl)propenoate reducatse, encoded by WP_003505191.1. PMID 10849007.

peptidoglycan biosynthesis III (mycobacteria)
- 2 decaprenyl-pyrophosphoryl-(N-acetylglucosamine)-N-acetylmuramyl-(pentapeptide) → mono-trans,octa-cis-decaprenyl diphosphate + a peptidoglycan dimer (mycobacteria) + H+ in the system. peptidoglycan glycosyltransferase, encoded by WP_003501285.1.
- 2 a peptidoglycan dimer (mycobacteria) + 4 H2O → mono-trans,octa-cis-decaprenyl diphosphate + a peptidoglycan with D,D cross-links (mycobacteria) + 4 D-alanine + H+ in the system. peptidoglycan transglycosylase/D,D transpeptidase, encoded by WP_003501285.1. PMID 11555614.

L-phenylalanine degradation VI (Stickland reaction)
- trans-cinnamate + ETF-Reduced → 3-phenylpropanoate + ETF-Oxidized + H+ in the system. cinnamate reductase, encoded by WP_003505191.1. PMID 10849007.

fructose degradation
- ATP + beta-D-fructofuranose 1-phosphate → ADP + beta-D-fructose 1,6-bisphosphate + H+ in the system. 1-phosphofructokinase (EC 2.7.1.56), encoded by WP_003498305.1 or WP_003499999.1.

arsenate detoxification III (mycothiol)
- mycothione + NADH-P-OR-NOP + H+ → 2 mycothiol + NAD(P)+ in the system. mycothione reductase (EC 1.8.1.15), encoded by WP_003505082.1.

mycothiol oxidation
- mycothione + NADH-P-OR-NOP + H+ → 2 mycothiol + NAD(P)+ in the system. mycothione reductase (EC 1.8.1.15), encoded by WP_003505082.1.

thymine degradation
- 5,6-dihydrothymine + H2O ⇌ 3-(carbamoylamino)-2-methylpropanoate + H+ in the system. dihydrothymine amidohydrolase;dihydrothyminidase;dihydrothymine hydrolase (EC 3.5.2.2), encoded by WP_003503222.1.
- 3-(carbamoylamino)-2-methylpropanoate + 2 H+ + H2O → ammonium + CO2 + (R)-3-amino-2-methylpropanoate in the system. 3-amino-isobutyrate synthase;beta-ureidopropionase;3-ureido-isobutyrate amidohydrolase (EC 3.5.1.6), encoded by WP_044911537.1.

ATP biosynthesis
- ATP + H2O ⇌ ADP + H+ + phosphate in the system. ATP synthase;H+-translocating V-ATPase;ATP hydrolase (EC 7.1.2.2), encoded by WP_003497408.1 or WP_003497410.1 or WP_003497412.1 or WP_003503861.1 or WP_003503863.1.

N-methylpyrrolidone degradation
- ATP + N-methylpyrrolidone + 2 H2O → ADP + 4-methylaminobutanoate + H+ + phosphate in the system. N-methylpyrrolidone amidohydrolase, encoded by WP_003498329.1 or WP_003498331.1 or WP_003503891.1 or WP_081459754.1.

adenosylcobalamin salvage from cobalamin
- 2 CPD-20904 + Reduced-Flavoproteins → 2 CPD-20905 + Oxidized-Flavoproteins + 2 H+ in the system. cob(II)alamin reductase, encoded by WP_003500880.1 or WP_003503588.1.

cobalamin salvage (eukaryotic)
- 2 CPD-20904 + Reduced-Flavoproteins → 2 CPD-20905 + Oxidized-Flavoproteins + 2 H+ in the system. cob(II)alamin reductase, encoded by WP_003500880.1 or WP_003503588.1.

5-methoxy-6-methylbenzimidazolyl adenosylcobamide biosynthesis from adenosylcobinamide-GDP
- 5-methoxy-6-methylbenzimidazole + beta-nicotinate D-ribonucleotide → 5-methoxy-6-methylbenzimidazole ribotide phosphate + nicotinate + H+ in the system. nicotinate-nucleotide--5-methoxy-6-methylbenzimidazole phosphoribosyltransferase (EC 2.4.2.21), encoded by WP_004462331.1. PMID 26246619.

tabtoxinine-beta-lactam biosynthesis
- beta-tabtoxin + H2O → tabtoxinine-beta-lactam + L-threonine in the system. beta-tabtoxin peptidase, encoded by WP_003508701.1. PMID 22994681.

teichuronic acid biosynthesis (B. subtilis 168)
- →. teichuronic acid transporter, encoded by WP_003499799.1.
- UDP-N-acetyl-alpha-D-glucosamine ⇌ UDP-N-acetyl-alpha-D-galactosamine in the system. UDP-N-acetylglucosamine C4-epimerase;UDP-N-acetylgalactosamine 4-epimerase;UDP-N-acetylglucosamine 4-epimerase;UDP-N-acetylglucosamine 4'-epimerase;UDP-N-acetyl-glucosamine 4-epimerase (EC 5.1.3.7), encoded by WP_003510519.1.

D-malate degradation
- (R)-malate + NAD+ → CO2 + NADH + pyruvate in the system. D-malate dehydrogenase (decarboxylating) (EC 1.1.1.83), encoded by WP_003499538.1.

nickel cofactor biosynthesis
- pyridin-1-ium-3,5-bisthiocarboxylate mononucleotide + Ni2+ → pyridin-1-ium-3-thioamide-5-thiocarboxylate mononucleotide Ni pincer complex + 2 H+ in the system. pyridinium-3,5-bisthiocarboxylic acid mononucleotide nickel chelatase (EC 4.99.1.12), encoded by WP_003502568.1.
- nicotinate adenine dinucleotide + hydrogencarbonate → AMP + pyridin-1-ium-3,5-dicarboxylate mononucleotide + 2 H+ in the system. pyridinium-3,5-biscarboxylic acid mononucleotide synthase (EC 2.5.1.143), encoded by WP_003502566.1.

UDP-N-acetyl-alpha-D-galactosaminuronate biosynthesis
- 2 NAD+ + UDP-N-acetyl-alpha-D-glucosamine + H2O → 2 NADH + 3 H+ + UDP-N-acetyl-alpha-D-glucosaminouronate in the system. UDP-N-acetyl-alpha-D-glucosamine 6-dehydrogenase;UDP-N-acetylglucosamine 6-dehydrogenase (EC 1.1.1.136), encoded by WP_003502451.1.

phosalacine biosynthesis
- 1-carboxyvinyl carboxyphosphonate → carboxyphosphinopyruvate in the system. carboxyphosphonoenolpyruvate phosphonomutase (EC 2.7.8.23), encoded by WP_003498209.1. PMID 1330557.
- carboxyphosphinopyruvate + H+ → 3-(hydroxyphosphinoyl)pyruvate + CO2 in the system. carboxyphosphinopyruvate decarboxylase (EC 2.7.8.23), encoded by WP_003498209.1. PMID 1330557.

alginate biosynthesis II (bacterial)
- →. acetyl donor transporter, encoded by WP_003498937.1 or WP_003503928.1 or WP_003504590.1.

D-threonate degradation
- ATP + D-threonate → ADP + 4-phospho-D-threonate + H+ in the system. D-threonate 4-kinase (EC 2.7.1.219), encoded by WP_003498244.1.